Pathway: Carbon metabolism - Azospirillum brasilense Az39
KEGG pathway abq01200
Organism: Azospirillum brasilense Az39 (Prokaryotes > Bacteria > Alphaproteobacteria > Azospirillum)
Projected from a reference pathway through KEGG orthologs, so not all of it need apply to this organism.
Class: Pathway map

Glycolysis (Embden-Meyerhof pathway), glucose => pyruvate (module M00001, complete in this genome)
1) alpha-D-Glucose => alpha-D-Glucose 6-phosphate. ATP + alpha-D-Glucose <=> ADP + alpha-D-Glucose 6-phosphate (R01786, EC 2.7.1.2). Catalysed by glucokinase: ABAZ39_10170.
2) alpha-D-Glucose 6-phosphate <=> D-Fructose 6-phosphate (R13199, EC 5.3.1.9). Catalysed by glucose-6-phosphate isomerase: pgi (ABAZ39_10535).
3) D-Fructose 6-phosphate => D-Fructose 1,6-bisphosphate. ATP + D-Fructose 6-phosphate <=> ADP + D-Fructose 1,6-bisphosphate (R00756, EC 2.7.1.11). Catalysed by ATP-dependent phosphofructokinase / diphosphate-dependent phosphofructokinase: ABAZ39_09380.
4) D-Fructose 1,6-bisphosphate <=> Glycerone phosphate + D-Glyceraldehyde 3-phosphate (R01068, EC 4.1.2.13). Catalysed by fructose-bisphosphate aldolase, class II: ABAZ39_31215; fructose-bisphosphate aldolase, class I: ABAZ39_04705.
5) Glycerone phosphate <=> D-Glyceraldehyde 3-phosphate. D-Glyceraldehyde 3-phosphate <=> Glycerone phosphate (R01015, EC 5.3.1.1). Catalysed by triosephosphate isomerase (TIM): ABAZ39_08060.
6) D-Glyceraldehyde 3-phosphate <=> 3-Phospho-D-glyceroyl phosphate. D-Glyceraldehyde 3-phosphate + Orthophosphate + NAD+ <=> 3-Phospho-D-glyceroyl phosphate + NADH + H+ (R01061, EC 1.2.1.12). Catalysed by glyceraldehyde 3-phosphate dehydrogenase (phosphorylating): gapA (ABAZ39_04725), gapA (ABAZ39_30830).
7) 3-Phospho-D-glyceroyl phosphate <=> 3-Phospho-D-glycerate. ATP + 3-Phospho-D-glycerate <=> ADP + 3-Phospho-D-glyceroyl phosphate (R01512, EC 2.7.2.3). Catalysed by phosphoglycerate kinase: pgk (ABAZ39_01990).
8) 3-Phospho-D-glycerate <=> 2-Phospho-D-glycerate. 2-Phospho-D-glycerate <=> 3-Phospho-D-glycerate (R01518, EC 5.4.2.11, 5.4.2.12). Catalysed by 2,3-bisphosphoglycerate-dependent phosphoglycerate mutase: gpmA (ABAZ39_20630); 2,3-bisphosphoglycerate-independent phosphoglycerate mutase: ABAZ39_02145.
9) 2-Phospho-D-glycerate <=> Phosphoenolpyruvate. 2-Phospho-D-glycerate <=> Phosphoenolpyruvate + H2O (R00658, EC 4.2.1.11). Catalysed by enolase 1/2/3: eno (ABAZ39_08005), eno (ABAZ39_30785).
10) Phosphoenolpyruvate => Pyruvate. ATP + Pyruvate <=> ADP + Phosphoenolpyruvate (R00200, EC 2.7.1.40). Catalysed by pyruvate kinase: ABAZ39_07540, ABAZ39_08715, ABAZ39_18405, ABAZ39_30740.

Pentose phosphate pathway, non-oxidative phase, fructose-6P => ribose-5P (module M00007, complete in this genome)
1) D-Fructose 6-phosphate + D-Glyceraldehyde 3-phosphate <=> D-Erythrose 4-phosphate + D-Xylulose 5-phosphate (R01067, EC 2.2.1.1). Catalysed by transketolase: ABAZ39_04730, ABAZ39_10970, ABAZ39_10975, ABAZ39_33045, ABAZ39_33050.
2) D-Erythrose 4-phosphate + D-Fructose 6-phosphate <=> Sedoheptulose 7-phosphate + D-Glyceraldehyde 3-phosphate. Sedoheptulose 7-phosphate + D-Glyceraldehyde 3-phosphate <=> D-Erythrose 4-phosphate + D-Fructose 6-phosphate (R08575, EC 2.2.1.2). Catalysed by transaldolase: ABAZ39_02075.
3) Sedoheptulose 7-phosphate + D-Glyceraldehyde 3-phosphate <=> D-Ribose 5-phosphate + D-Xylulose 5-phosphate (R01641, EC 2.2.1.1). Catalysed by transketolase: ABAZ39_04730, ABAZ39_10970, ABAZ39_10975, ABAZ39_33045, ABAZ39_33050.
4) D-Xylulose 5-phosphate <=> D-Ribulose 5-phosphate. D-Ribulose 5-phosphate <=> D-Xylulose 5-phosphate (R01529, EC 5.1.3.1). Catalysed by ribulose-phosphate 3-epimerase: ABAZ39_08805.
5) D-Ribulose 5-phosphate <=> D-Ribose 5-phosphate. D-Ribose 5-phosphate <=> D-Ribulose 5-phosphate (R01056, EC 5.3.1.6). Catalysed by ribose 5-phosphate isomerase B: ABAZ39_05885.

Glyoxylate cycle (module M00012, complete in this genome)
1) Acetyl-CoA + Oxaloacetate <=> Citrate. Citrate + CoA <=> Acetyl-CoA + H2O + Oxaloacetate (R00351, EC 2.3.3.1, 2.3.3.5). Catalysed by citrate synthase: gltA (ABAZ39_08140), gltA (ABAZ39_24420); 2-methylcitrate synthase: ABAZ39_16245.
2) Citrate => cis-Aconitate. Citrate <=> cis-Aconitate + H2O (R01325, EC 4.2.1.3). Catalysed by aconitate hydratase: ABAZ39_01095; aconitate hydratase 2 / 2-methylisocitrate dehydratase: ABAZ39_22880.
3) cis-Aconitate => Isocitrate. Isocitrate <=> cis-Aconitate + H2O (R01900, EC 4.2.1.3). Catalysed by aconitate hydratase: ABAZ39_01095; aconitate hydratase 2 / 2-methylisocitrate dehydratase: ABAZ39_22880.
4) Isocitrate => Glyoxylate. Isocitrate <=> Succinate + Glyoxylate (R00479, EC 4.1.3.1). Catalysed by isocitrate/methylisocitrate lyase: ABAZ39_13455.
5) Acetyl-CoA + Glyoxylate <=> (S)-Malate. (S)-Malate + CoA <=> Acetyl-CoA + H2O + Glyoxylate (R00472, EC 2.3.3.9). Catalysed by malate synthase: ABAZ39_01350, ABAZ39_10150.
6) (S)-Malate <=> Oxaloacetate. (S)-Malate + NAD+ <=> Oxaloacetate + NADH + H+ (R00342, EC 1.1.1.37). Catalysed by malate dehydrogenase: ABAZ39_12205.

Glycine cleavage system (module M00621, complete in this genome)
1) Glycine + Lipoylprotein <=> [Protein]-S8-aminomethyldihydrolipoyllysine + CO2 (R03425, EC 1.4.4.2). Catalysed by glycine cleavage system P protein (glycine dehydrogenase) subunit 1: ABAZ39_04645; glycine cleavage system P protein (glycine dehydrogenase) subunit 2: ABAZ39_04650.
2) [Protein]-S8-aminomethyldihydrolipoyllysine + Tetrahydrofolate <=> Dihydrolipoylprotein + 5,10-Methylenetetrahydrofolate + Ammonia (R04125, EC 2.1.2.10). Catalysed by glycine cleavage system T protein (aminomethyltransferase): gcvT (ABAZ39_04635).
3) Dihydrolipoylprotein => Lipoylprotein. Dihydrolipoylprotein + NAD+ <=> Lipoylprotein + NADH + H+ (R03815, EC 1.8.1.4). Catalysed by dihydrolipoyl dehydrogenase: ABAZ39_02060, ABAZ39_17550.
4) From the substrate of step 2: Glycine + Tetrahydrofolate => Ammonia + 5,10-Methylenetetrahydrofolate. Glycine + Tetrahydrofolate + NAD+ <=> 5,10-Methylenetetrahydrofolate + Ammonia + CO2 + NADH + H+ (R01221, EC 1.4.1.27). Catalysed by glycine cleavage system P protein (glycine dehydrogenase) subunit 1: ABAZ39_04645; glycine cleavage system P protein (glycine dehydrogenase) subunit 2: ABAZ39_04650; dihydrolipoyl dehydrogenase: ABAZ39_02060, ABAZ39_17550; glycine cleavage system T protein (aminomethyltransferase): gcvT; glycine cleavage system H protein: ABAZ39_04640.

Serine biosynthesis, glycerate-3P => serine (module M00020, complete in this genome)
1) 3-Phospho-D-glycerate => 3-Phosphonooxypyruvate. 3-Phospho-D-glycerate + NAD+ <=> 3-Phosphonooxypyruvate + NADH + H+ (R01513, EC 1.1.1.95). Catalysed by D-3-phosphoglycerate dehydrogenase / 2-oxoglutarate reductase: ABAZ39_04165.
2) 3-Phosphonooxypyruvate => O-Phospho-L-serine. O-Phospho-L-serine + 2-Oxoglutarate <=> 3-Phosphonooxypyruvate + L-Glutamate (R04173, EC 2.6.1.52). Catalysed by phosphoserine aminotransferase: ABAZ39_04400.
3) O-Phospho-L-serine => L-Serine. O-Phospho-L-serine + H2O <=> L-Serine + Orthophosphate (R00582, EC 3.1.3.3). Catalysed by phosphoserine phosphatase: ABAZ39_09020.

Citrate cycle, first carbon oxidation, oxaloacetate => 2-oxoglutarate (module M00010, complete in this genome)
1) Oxaloacetate + Acetyl-CoA <=> Citrate. Reaction R00351 (gltA, ABAZ39_16245), as in step 1 of module M00012.
2) Citrate => Isocitrate. Reaction R01325 (ABAZ39_01095, ABAZ39_22880), as in step 2 of module M00012. Then: Reaction R01900 (ABAZ39_01095, ABAZ39_22880), as in step 3 of module M00012. Alternatively: Citrate <=> Isocitrate (R01324, EC 4.2.1.3). Catalysed by aconitate hydratase: ABAZ39_01095; aconitate hydratase 2 / 2-methylisocitrate dehydratase: ABAZ39_22880.
3) Isocitrate => 2-Oxoglutarate. Isocitrate + NADP+ <=> Oxalosuccinate + NADPH + H+ (R01899, EC 1.1.1.42). Catalysed by isocitrate dehydrogenase: ABAZ39_04080, ABAZ39_04110. Then: Oxalosuccinate <=> 2-Oxoglutarate + CO2 (R00268, EC 1.1.1.42). Catalysed by isocitrate dehydrogenase: ABAZ39_04080, ABAZ39_04110. Alternatively: Isocitrate + NADP+ <=> 2-Oxoglutarate + CO2 + NADPH + H+ (R00267, EC 1.1.1.42). Catalysed by isocitrate dehydrogenase: ABAZ39_04080, ABAZ39_04110.

Propanoyl-CoA metabolism, propanoyl-CoA => succinyl-CoA (module M00741, complete in this genome)
1) Propanoyl-CoA => (S)-Methylmalonyl-CoA. ATP + Propanoyl-CoA + HCO3- <=> ADP + Orthophosphate + (S)-Methylmalonyl-CoA (R01859, EC 6.4.1.3). Catalysed by propionyl-CoA carboxylase alpha subunit: ABAZ39_21945; propionyl-CoA carboxylase beta subunit: ABAZ39_21950.
2) (S)-Methylmalonyl-CoA => (R)-Methylmalonyl-CoA. (R)-Methylmalonyl-CoA <=> (S)-Methylmalonyl-CoA (R02765, EC 5.1.99.1). Catalysed by methylmalonyl-CoA/ethylmalonyl-CoA epimerase: ABAZ39_08305.
3) (R)-Methylmalonyl-CoA <=> Succinyl-CoA (R00833, EC 5.4.99.2). Catalysed by methylmalonyl-CoA mutase: ABAZ39_16200, ABAZ39_16205, ABAZ39_21935.

Cysteine biosynthesis, serine => cysteine (module M00021, complete in this genome)
1) L-Serine => O-Acetyl-L-serine. L-Serine + Acetyl-CoA <=> O-Acetyl-L-serine + CoA (R00586, EC 2.3.1.30). Catalysed by serine O-acetyltransferase: ABAZ39_09760, ABAZ39_10090, ABAZ39_26005, ABAZ39_31305.
2) O-Acetyl-L-serine + Hydrogen sulfide => L-Cysteine. O-Acetyl-L-serine + Hydrogen sulfide <=> L-Cysteine + Acetate (R00897, EC 2.5.1.47). Catalysed by cysteine synthase: ABAZ39_00180, ABAZ39_06600, ABAZ39_30045.

Phosphate acetyltransferase-acetate kinase pathway, acetyl-CoA => acetate (module M00579, complete in this genome)
1) Acetyl-CoA <=> Acetyl phosphate. Acetyl-CoA + Orthophosphate <=> CoA + Acetyl phosphate (R00230, EC 2.3.1.8). Catalysed by phosphate acetyltransferase: ABAZ39_02620, ABAZ39_05490, ABAZ39_30020, ABAZ39_30790.
2) Acetyl phosphate <=> Acetate. ATP + Acetate <=> ADP + Acetyl phosphate (R00315, EC 2.7.2.1). Catalysed by acetate kinase: ABAZ39_02625, ABAZ39_30795.

CAM (Crassulacean acid metabolism), light (module M00169, complete in this genome)
1) (S)-Malate <=> Pyruvate + CO2. (S)-Malate + NADP+ <=> Pyruvate + CO2 + NADPH + H+ (R00216, EC 1.1.1.40). Catalysed by malate dehydrogenase (oxaloacetate-decarboxylating)(NADP+): ABAZ39_00120, ABAZ39_21905.
2) Pyruvate => Phosphoenolpyruvate. ATP + Pyruvate + Orthophosphate <=> AMP + Phosphoenolpyruvate + Diphosphate (R00206, EC 2.7.9.1). Catalysed by pyruvate, orthophosphate dikinase: ABAZ39_07530, ABAZ39_31500.

Reductive pentose phosphate cycle (Calvin cycle) (module M00165, partly present)
1) CO2 + D-Ribulose 1,5-bisphosphate => 3-Phospho-D-glycerate. Reaction R00024. No gene is listed for this step.
2) 3-Phospho-D-glycerate <=> 3-Phospho-D-glyceroyl phosphate. Reaction R01512 (pgk), as in step 7 of module M00001.
3) 3-Phospho-D-glyceroyl phosphate <=> D-Glyceraldehyde 3-phosphate. Reaction R01061 (gapA), as in step 6 of module M00001.
4) D-Glyceraldehyde 3-phosphate <=> Glycerone phosphate. Reaction R01015 (ABAZ39_08060), as in step 5 of module M00001.
5) D-Glyceraldehyde 3-phosphate + Glycerone phosphate <=> D-Fructose 1,6-bisphosphate. Reaction R01068 (ABAZ39_31215, ABAZ39_04705), as in step 4 of module M00001.
6) D-Fructose 1,6-bisphosphate => D-Fructose 6-phosphate. D-Fructose 1,6-bisphosphate + H2O <=> D-Fructose 6-phosphate + Orthophosphate (R00762, EC 3.1.3.11). Catalysed by fructose-1,6-bisphosphatase II / sedoheptulose-1,7-bisphosphatase: glpX (ABAZ39_07720).
7) D-Fructose 6-phosphate + D-Glyceraldehyde 3-phosphate <=> D-Erythrose 4-phosphate + D-Xylulose 5-phosphate. Reaction R01067 (ABAZ39_04730, ABAZ39_10970, ABAZ39_10975, ABAZ39_33045, ABAZ39_33050), as in step 1 of module M00007.
8) D-Erythrose 4-phosphate + Glycerone phosphate => Sedoheptulose 1,7-bisphosphate. Sedoheptulose 1,7-bisphosphate <=> Glycerone phosphate + D-Erythrose 4-phosphate (R01829, EC 4.1.2.13). Catalysed by fructose-bisphosphate aldolase, class II: ABAZ39_31215; fructose-bisphosphate aldolase, class I: ABAZ39_04705.
9) From the product of step 7: D-Erythrose 4-phosphate + D-Fructose 6-phosphate <=> Sedoheptulose 7-phosphate + D-Glyceraldehyde 3-phosphate. Reaction R08575 (ABAZ39_02075), as in step 2 of module M00007.
10) From the product of step 8: Sedoheptulose 1,7-bisphosphate => Sedoheptulose 7-phosphate. Sedoheptulose 1,7-bisphosphate + H2O <=> Sedoheptulose 7-phosphate + Orthophosphate (R01845, EC 3.1.3.11, 3.1.3.37). Catalysed by fructose-1,6-bisphosphatase II / sedoheptulose-1,7-bisphosphatase: glpX.
11) Sedoheptulose 7-phosphate + D-Glyceraldehyde 3-phosphate <=> D-Ribose 5-phosphate + D-Xylulose 5-phosphate. Reaction R01641 (ABAZ39_04730, ABAZ39_10970, ABAZ39_10975, ABAZ39_33045, ABAZ39_33050), as in step 3 of module M00007.
12) D-Ribose 5-phosphate <=> D-Ribulose 5-phosphate. Reaction R01056 (ABAZ39_05885), as in step 5 of module M00007.
13) From the product of step 11: D-Xylulose 5-phosphate <=> D-Ribulose 5-phosphate. Reaction R01529 (ABAZ39_08805), as in step 4 of module M00007.
14) D-Ribulose 5-phosphate => D-Ribulose 1,5-bisphosphate. Reaction R01523. No gene is listed for this step.

3-Hydroxypropionate bi-cycle (module M00376, partly present)
1) Acetyl-CoA => Malonyl-CoA. ATP + Acetyl-CoA + HCO3- <=> ADP + Orthophosphate + Malonyl-CoA (R00742, EC 6.4.1.2). Catalysed by acetyl-CoA carboxylase, biotin carboxylase subunit: ABAZ39_03125; acetyl-CoA carboxylase carboxyl transferase subunit alpha: ABAZ39_01365; acetyl-CoA carboxylase carboxyl transferase subunit beta: ABAZ39_00750; acetyl-CoA carboxylase biotin carboxyl carrier protein: ABAZ39_03120.
2) Malonyl-CoA => 3-Oxopropanoate. Reaction R00740. No gene is listed for this step.
3) 3-Oxopropanoate => 3-Hydroxypropanoate. Reaction R09289. No gene is listed for this step.
4) 3-Hydroxypropanoate => 3-Hydroxypropionyl-CoA. 3-Hydroxypropionyl-CoA + Diphosphate + AMP <=> 3-Hydroxypropanoate + CoA + ATP (R09286, EC 6.2.1.36). Catalysed by acrylyl-CoA reductase (NADPH) / 3-hydroxypropionyl-CoA dehydratase / 3-hydroxypropionyl-CoA synthetase: ABAZ39_03340.
5) 3-Hydroxypropionyl-CoA => Propenoyl-CoA. 3-Hydroxypropionyl-CoA <=> Propenoyl-CoA + H2O (R03045, EC 4.2.1.116). Catalysed by acrylyl-CoA reductase (NADPH) / 3-hydroxypropionyl-CoA dehydratase / 3-hydroxypropionyl-CoA synthetase: ABAZ39_03340.
6) Propenoyl-CoA => Propanoyl-CoA. Propanoyl-CoA + NADP+ <=> Propenoyl-CoA + NADPH + H+ (R00919, EC 1.3.1.84). Catalysed by acrylyl-CoA reductase (NADPH) / 3-hydroxypropionyl-CoA dehydratase / 3-hydroxypropionyl-CoA synthetase: ABAZ39_03340.
7) Propanoyl-CoA => (S)-Methylmalonyl-CoA. Reaction R01859 (ABAZ39_21945, ABAZ39_21950), as in step 1 of module M00741.
8) (S)-Methylmalonyl-CoA => (R)-Methylmalonyl-CoA. Reaction R02765 (ABAZ39_08305), as in step 2 of module M00741.
9) (R)-Methylmalonyl-CoA => Succinyl-CoA. Reaction R00833 (ABAZ39_16200, ABAZ39_16205, ABAZ39_21935), as in step 3 of module M00741.
10) Succinyl-CoA <=> Succinate. Reaction R00406. No gene is listed for this step.
11) Succinate <=> Fumarate. Quinone + Succinate <=> Hydroquinone + Fumarate (R02164, EC 1.3.5.1). Catalysed by succinate dehydrogenase flavoprotein subunit: ABAZ39_12105; succinate dehydrogenase cytochrome b subunit: ABAZ39_12115; succinate dehydrogenase membrane anchor subunit: ABAZ39_12110.
12) Fumarate <=> (S)-Malate. (S)-Malate <=> Fumarate + H2O (R01082, EC 4.2.1.2). Catalysed by fumarate hydratase, class I: ABAZ39_06945; fumarate hydratase, class II: ABAZ39_09420.
13) (S)-Malate <=> L-Malyl-CoA. Reaction R00406. No gene is listed for this step.
14) L-Malyl-CoA <=> Acetyl-CoA + Glyoxylate. Reaction R00473. No gene is listed for this step.
15) From the product of step 6: Propanoyl-CoA <=> L-erythro-3-Methylmalyl-CoA. Reaction R00934. No gene is listed for this step.
16) L-erythro-3-Methylmalyl-CoA <=> 2-Methylfumaryl-CoA. Reaction R05076. No gene is listed for this step.
17) 2-Methylfumaryl-CoA <=> 3-Methylfumaryl-CoA (R09283, EC 5.4.1.3). Catalysed by 2-methylfumaryl-CoA isomerase: ABAZ39_30400.
18) 3-Methylfumaryl-CoA => (3S)-Citramalyl-CoA. 3-Methylfumaryl-CoA + H2O <=> (3S)-Citramalyl-CoA (R09282, EC 4.2.1.153). Catalysed by 3-methylfumaryl-CoA hydratase: ABAZ39_15020, ABAZ39_20985.
19) (3S)-Citramalyl-CoA => Acetyl-CoA + Pyruvate. Reaction R00237. No gene is listed for this step.

Citrate cycle (TCA cycle, Krebs cycle) (module M00009, partly present)
1) Acetyl-CoA + Oxaloacetate <=> Citrate. Reaction R00351 (gltA, ABAZ39_16245), as in step 1 of module M00012.
2) Citrate => Isocitrate. Reaction R01325 (ABAZ39_01095, ABAZ39_22880), as in step 2 of module M00012. Then: Reaction R01900 (ABAZ39_01095, ABAZ39_22880), as in step 3 of module M00012. Alternatively: Reaction R01324 (ABAZ39_01095, ABAZ39_22880), as in step 2 of module M00010.
3) Isocitrate => 2-Oxoglutarate. Reaction R01899 (ABAZ39_04080, ABAZ39_04110), as in step 3 of module M00010. Then: Reaction R00268 (ABAZ39_04080, ABAZ39_04110), as in step 3 of module M00010. Alternatively: Reaction R00267 (ABAZ39_04080, ABAZ39_04110), as in step 3 of module M00010.
4) 2-Oxoglutarate + Enzyme N6-(lipoyl)lysine => [Dihydrolipoyllysine-residue succinyltransferase] S-succinyldihydrolipoyllysine. 2-Oxoglutarate + Thiamin diphosphate <=> 3-Carboxy-1-hydroxypropyl-ThPP + CO2 (R00621, EC 1.2.4.2). Catalysed by 2-oxoglutarate dehydrogenase E1 component: sucA (ABAZ39_12220), ABAZ39_30380. Then: 3-Carboxy-1-hydroxypropyl-ThPP + Enzyme N6-(lipoyl)lysine <=> [Dihydrolipoyllysine-residue succinyltransferase] S-succinyldihydrolipoyllysine + Thiamin diphosphate (R03316, EC 1.2.4.2). Catalysed by 2-oxoglutarate dehydrogenase E1 component: sucA, ABAZ39_30380. Alternatively: 2-Oxoglutarate + Enzyme N6-(lipoyl)lysine <=> [Dihydrolipoyllysine-residue succinyltransferase] S-succinyldihydrolipoyllysine + CO2 (R01700, EC 1.2.4.2). Catalysed by 2-oxoglutarate dehydrogenase E1 component: sucA, ABAZ39_30380.
5) [Dihydrolipoyllysine-residue succinyltransferase] S-succinyldihydrolipoyllysine => Succinyl-CoA + Enzyme N6-(dihydrolipoyl)lysine. Succinyl-CoA + Enzyme N6-(dihydrolipoyl)lysine <=> CoA + [Dihydrolipoyllysine-residue succinyltransferase] S-succinyldihydrolipoyllysine (R02570, EC 2.3.1.61). Catalysed by 2-oxoglutarate dehydrogenase E2 component (dihydrolipoamide succinyltransferase): ABAZ39_12225.
6) Enzyme N6-(dihydrolipoyl)lysine => Enzyme N6-(lipoyl)lysine. Enzyme N6-(dihydrolipoyl)lysine + NAD+ <=> Enzyme N6-(lipoyl)lysine + NADH + H+ (R07618, EC 1.8.1.4). Catalysed by dihydrolipoyl dehydrogenase: ABAZ39_02060, ABAZ39_17550.
- Alternative to steps 4-5: 2-Oxoglutarate <=> Succinyl-CoA. 2 Reduced ferredoxin + Succinyl-CoA + CO2 + 2 H+ <=> 2 Oxidized ferredoxin + 2-Oxoglutarate + CoA (R01197, EC 1.2.7.11, 1.2.7.3). Catalysed by 2-oxoglutarate/2-oxoacid ferredoxin oxidoreductase subunit alpha: ABAZ39_13480; 2-oxoglutarate/2-oxoacid ferredoxin oxidoreductase subunit beta: ABAZ39_13485.
7) Succinyl-CoA <=> Succinate. ATP + Succinate + CoA <=> ADP + Orthophosphate + Succinyl-CoA (R00405, EC 6.2.1.5). Catalysed by succinyl-CoA synthetase alpha subunit: ABAZ39_07605, ABAZ39_12215, ABAZ39_29990; succinyl-CoA synthetase beta subunit: sucC (ABAZ39_07610), sucC (ABAZ39_12210), ABAZ39_29995. Alternatively: Succinyl-CoA + Acetate <=> Acetyl-CoA + Succinate (R10343, EC 2.8.3.18). Catalysed by succinyl-CoA:acetate CoA-transferase: ABAZ39_26615.
8) Succinate <=> Fumarate. Reaction R02164 (ABAZ39_12105, ABAZ39_12115, ABAZ39_12110), as in step 11 of module M00376.
9) Fumarate <=> (S)-Malate. Reaction R01082 (ABAZ39_06945, ABAZ39_09420), as in step 12 of module M00376.
10) (S)-Malate <=> Oxaloacetate. Reaction R00342 (ABAZ39_12205), as in step 6 of module M00012.

Reductive citrate cycle (Arnon-Buchanan cycle) (module M00173, partly present)
1) Acetyl-CoA <=> Pyruvate. 2 Reduced ferredoxin + Acetyl-CoA + CO2 + 2 H+ <=> 2 Oxidized ferredoxin + Pyruvate + CoA (R01196, EC 1.2.7.11). Catalysed by 2-oxoglutarate/2-oxoacid ferredoxin oxidoreductase subunit alpha: ABAZ39_13480; 2-oxoglutarate/2-oxoacid ferredoxin oxidoreductase subunit beta: ABAZ39_13485.
2) Pyruvate => Phosphoenolpyruvate. Reaction R00206 (ABAZ39_07530, ABAZ39_31500), as in step 2 of module M00169.
3) Phosphoenolpyruvate => Oxaloacetate. Orthophosphate + Oxaloacetate <=> H2O + Phosphoenolpyruvate + CO2 (R00345, EC 4.1.1.31). Catalysed by phosphoenolpyruvate carboxylase: ABAZ39_31205.
4) Oxaloacetate <=> (S)-Malate. Reaction R00342 (ABAZ39_12205), as in step 6 of module M00012.
5) (S)-Malate <=> Fumarate. Reaction R01082 (ABAZ39_06945, ABAZ39_09420), as in step 12 of module M00376.
6) Fumarate <=> Succinate. Reaction R02164 (ABAZ39_12105, ABAZ39_12115, ABAZ39_12110), as in step 11 of module M00376.
7) Succinate <=> Succinyl-CoA. Reaction R00405 (ABAZ39_07605, ABAZ39_12215, ABAZ39_29990, sucC, ABAZ39_29995), as in step 7 of module M00009.
8) Succinyl-CoA <=> 2-Oxoglutarate. Reaction R01197 (ABAZ39_13480, ABAZ39_13485), as in the alternative to steps 4-5 of module M00009.
9) 2-Oxoglutarate <=> Isocitrate. Reaction R00267 (ABAZ39_04080, ABAZ39_04110), as in step 3 of module M00010.
10) Isocitrate => cis-Aconitate. Reaction R01900 (ABAZ39_01095, ABAZ39_22880), as in step 3 of module M00012.
11) cis-Aconitate => Citrate. Reaction R01325 (ABAZ39_01095, ABAZ39_22880), as in step 2 of module M00012.
12) Citrate => (3S)-Citryl-CoA. Reaction R01322. No gene is listed for this step.
13) (3S)-Citryl-CoA => Oxaloacetate + Acetyl-CoA. Reaction R00354. No gene is listed for this step.

Pentose phosphate pathway (Pentose phosphate cycle) (module M00004, partly present)
1) beta-D-Glucose 6-phosphate => D-Glucono-1,5-lactone 6-phosphate. Reaction R02736 or R10907. No gene is listed for this step.
2) D-Glucono-1,5-lactone 6-phosphate => 6-Phospho-D-gluconate. Reaction R02035. No gene is listed for this step.
3) 6-Phospho-D-gluconate => D-Ribulose 5-phosphate. 6-Phospho-D-gluconate + NADP+ <=> D-Ribulose 5-phosphate + CO2 + NADPH + H+ (R01528, EC 1.1.1.44). Catalysed by 6-phosphogluconate dehydrogenase: ABAZ39_19295. Alternatively: 6-Phospho-D-gluconate + NAD+ <=> D-Ribulose 5-phosphate + CO2 + NADH + H+ (R10221, EC 1.1.1.343). Catalysed by 6-phosphogluconate dehydrogenase: ABAZ39_19295.
4) D-Ribulose 5-phosphate <=> D-Xylulose 5-phosphate. Reaction R01529 (ABAZ39_08805), as in step 4 of module M00007.
5) From the product of step 3: D-Ribulose 5-phosphate <=> D-Ribose 5-phosphate. Reaction R01056 (ABAZ39_05885), as in step 5 of module M00007.
6) D-Ribose 5-phosphate + D-Xylulose 5-phosphate <=> Sedoheptulose 7-phosphate + D-Glyceraldehyde 3-phosphate. Reaction R01641 (ABAZ39_04730, ABAZ39_10970, ABAZ39_10975, ABAZ39_33045, ABAZ39_33050), as in step 3 of module M00007.
7) Sedoheptulose 7-phosphate + D-Glyceraldehyde 3-phosphate <=> D-Erythrose 4-phosphate + D-Fructose 6-phosphate. Reaction R08575 (ABAZ39_02075), as in step 2 of module M00007.
8) D-Erythrose 4-phosphate + D-Xylulose 5-phosphate <=> D-Fructose 6-phosphate + D-Glyceraldehyde 3-phosphate. Reaction R01067 (ABAZ39_04730, ABAZ39_10970, ABAZ39_10975, ABAZ39_33045, ABAZ39_33050), as in step 1 of module M00007.
9) D-Fructose 6-phosphate <=> alpha-D-Glucose 6-phosphate. Reaction R13199 (pgi), as in step 2 of module M00001.
10) alpha-D-Glucose 6-phosphate <=> beta-D-Glucose 6-phosphate (R02739, EC 5.3.1.9). Catalysed by glucose-6-phosphate isomerase: pgi.

Ethylmalonyl pathway (module M00373, partly present)
1) Acetyl-CoA <=> Acetoacetyl-CoA. 2 Acetyl-CoA <=> CoA + Acetoacetyl-CoA (R00238, EC 2.3.1.9). Catalysed by acetyl-CoA C-acetyltransferase: ABAZ39_24635, ABAZ39_25300, ABAZ39_27860, ABAZ39_30910.
2) Acetoacetyl-CoA <=> (R)-3-Hydroxybutanoyl-CoA. (R)-3-Hydroxybutanoyl-CoA + NADP+ <=> Acetoacetyl-CoA + NADPH + H+ (R01977, EC 1.1.1.36). Catalysed by acetoacetyl-CoA reductase: ABAZ39_24060, ABAZ39_30915.
3) (R)-3-Hydroxybutanoyl-CoA <=> Crotonoyl-CoA. (R)-3-Hydroxybutanoyl-CoA <=> Crotonoyl-CoA + H2O (R03027, EC 4.2.1.55). Catalysed by 3-hydroxybutyryl-CoA dehydratase: ABAZ39_10485, ABAZ39_28990.
4) Crotonoyl-CoA => (2S)-Ethylmalonyl-CoA. Reaction R09291. No gene is listed for this step.
5) (2S)-Ethylmalonyl-CoA <=> (2R)-Ethylmalonyl-CoA (R09979, EC 5.1.99.1). Catalysed by methylmalonyl-CoA/ethylmalonyl-CoA epimerase: ABAZ39_08305.
6) (2R)-Ethylmalonyl-CoA => (2S)-Methylsuccinyl-CoA. Reaction R09292. No gene is listed for this step.
7) (2S)-Methylsuccinyl-CoA => 2-Methylfumaryl-CoA. (2S)-Methylsuccinyl-CoA + Electron-transferring flavoprotein <=> 2-Methylfumaryl-CoA + Reduced electron-transferring flavoprotein (R09293, EC 1.3.8.12). Catalysed by (2S)-methylsuccinyl-CoA dehydrogenase: ABAZ39_30385.
8) 2-Methylfumaryl-CoA <=> L-erythro-3-Methylmalyl-CoA. Reaction R05076. No gene is listed for this step.
9) L-erythro-3-Methylmalyl-CoA <=> Propanoyl-CoA + Glyoxylate. Reaction R00934. No gene is listed for this step.
10) Glyoxylate <=> L-Malyl-CoA. Reaction R00473. No gene is listed for this step.
11) L-Malyl-CoA => (S)-Malate. Reaction R10612. No gene is listed for this step.
12) From the product of step 9: Propanoyl-CoA => (S)-Methylmalonyl-CoA. Reaction R01859 (ABAZ39_21945, ABAZ39_21950), as in step 1 of module M00741.
13) (S)-Methylmalonyl-CoA => (R)-Methylmalonyl-CoA. Reaction R02765 (ABAZ39_08305), as in step 2 of module M00741.
14) (R)-Methylmalonyl-CoA => Succinyl-CoA. Reaction R00833 (ABAZ39_16200, ABAZ39_16205, ABAZ39_21935), as in step 3 of module M00741.

Methylcitrate cycle (module M00982, partly present)
1) Oxaloacetate + Propanoyl-CoA <=> 2-Methylcitrate. 2-Methylcitrate + CoA <=> Propanoyl-CoA + Oxaloacetate + H2O (R00931, EC 2.3.3.5). Catalysed by 2-methylcitrate synthase: ABAZ39_16245.
2) 2-Methylcitrate => 2-Methyl-trans-aconitate. 2-Methylcitrate <=> 2-Methyl-trans-aconitate + H2O (R11263, EC 4.2.1.117). Catalysed by 2-methylcitrate dehydratase (2-methyl-trans-aconitate forming): ABAZ39_16250.
3) 2-Methyl-trans-aconitate <=> (Z)-But-2-ene-1,2,3-tricarboxylate (R11264, EC 5.3.3.-). Catalysed by 2-methylaconitate isomerase: ABAZ39_16255.
4) (Z)-But-2-ene-1,2,3-tricarboxylate <=> (2S,3R)-3-Hydroxybutane-1,2,3-tricarboxylate. (2S,3R)-3-Hydroxybutane-1,2,3-tricarboxylate <=> (Z)-But-2-ene-1,2,3-tricarboxylate + H2O (R04425, EC 4.2.1.99). Catalysed by aconitate hydratase 2 / 2-methylisocitrate dehydratase: ABAZ39_22880; aconitate hydratase A / 2-methylisocitrate dehydratase: ABAZ39_01095.
5) (2S,3R)-3-Hydroxybutane-1,2,3-tricarboxylate <=> Succinate. (2S,3R)-3-Hydroxybutane-1,2,3-tricarboxylate <=> Pyruvate + Succinate (R00409, EC 4.1.3.30). Catalysed by isocitrate/methylisocitrate lyase: ABAZ39_13455.
6) Succinate <=> Fumarate. Reaction R02164 (ABAZ39_12105, ABAZ39_12115, ABAZ39_12110), as in step 11 of module M00376.
7) Fumarate <=> (S)-Malate. Reaction R01082 (ABAZ39_06945, ABAZ39_09420), as in step 12 of module M00376.
8) (S)-Malate <=> Oxaloacetate. Reaction R00342 (ABAZ39_12205), as in step 6 of module M00012.

Formaldehyde assimilation, serine pathway (module M00346, partly present)
1) Glycine => L-Serine. 5,10-Methylenetetrahydrofolate + Glycine + H2O <=> Tetrahydrofolate + L-Serine (R00945, EC 2.1.2.1). Catalysed by glycine hydroxymethyltransferase: glyA (ABAZ39_05890).
2) L-Serine => Hydroxypyruvate. Reaction R00588. No gene is listed for this step.
3) Hydroxypyruvate => D-Glycerate. Reaction R01388. No gene is listed for this step.
4) D-Glycerate => 2-Phospho-D-glycerate. D-Glycerate + ATP <=> 2-Phospho-D-glycerate + ADP (R08572, EC 2.7.1.165). Catalysed by glycerate 2-kinase: ABAZ39_07570.
5) 2-Phospho-D-glycerate <=> Phosphoenolpyruvate. Reaction R00658 (eno), as in step 9 of module M00001.
6) Phosphoenolpyruvate => Oxaloacetate. Reaction R00345 (ABAZ39_31205), as in step 3 of module M00173.
7) Oxaloacetate <=> (S)-Malate. Reaction R00342 (ABAZ39_12205), as in step 6 of module M00012.
8) (S)-Malate => L-Malyl-CoA. Reaction R01256. No gene is listed for this step.
9) L-Malyl-CoA <=> Glyoxylate. Reaction R00473. No gene is listed for this step.
10) Glyoxylate => Glycine. Reaction R00588. No gene is listed for this step.

Semi-phosphorylative Entner-Doudoroff pathway, gluconate => glycerate-3P (module M00308, partly present)
1) D-Gluconic acid => 2-Dehydro-3-deoxy-D-gluconate. Reaction R01538. No gene is listed for this step.
2) 2-Dehydro-3-deoxy-D-gluconate => 2-Dehydro-3-deoxy-6-phospho-D-gluconate. ATP + 2-Dehydro-3-deoxy-D-gluconate <=> ADP + 2-Dehydro-3-deoxy-6-phospho-D-gluconate (R01541, EC 2.7.1.45). Catalysed by 2-dehydro-3-deoxygluconokinase: ABAZ39_30525.
3) 2-Dehydro-3-deoxy-6-phospho-D-gluconate <=> D-Glyceraldehyde 3-phosphate + Pyruvate (R05605, EC 4.1.2.14). Catalysed by 2-dehydro-3-deoxyphosphogluconate aldolase / (4S)-4-hydroxy-2-oxoglutarate aldolase: ABAZ39_30515.
4) D-Glyceraldehyde 3-phosphate <=> 3-Phospho-D-glyceroyl phosphate. Reaction R01061 (gapA), as in step 6 of module M00001.
5) 3-Phospho-D-glyceroyl phosphate <=> 3-Phospho-D-glycerate. Reaction R01512 (pgk), as in step 7 of module M00001.

Further reactions
- Crotonoyl-CoA <=> (S)-3-Hydroxybutanoyl-CoA. (S)-3-Hydroxybutanoyl-CoA <=> Crotonoyl-CoA + H2O (R03026, EC 4.2.1.150). Catalysed by short-chain-enoyl-CoA hydratase: ABAZ39_01780, ABAZ39_05650, ABAZ39_28325, ABAZ39_29050.
- (S)-3-Hydroxybutanoyl-CoA <=> Acetoacetyl-CoA. (S)-3-Hydroxybutanoyl-CoA + NAD+ <=> Acetoacetyl-CoA + NADH + H+ (R01975, EC 1.1.1.35). Catalysed by 3-hydroxyacyl-CoA dehydrogenase: ABAZ39_22205.
- Hydrogen peroxide => Oxygen. 2 Hydrogen peroxide <=> Oxygen + 2 H2O (R00009, EC 1.11.1.6). Catalysed by catalase: ABAZ39_13355, ABAZ39_31705.
- CO2 <=> Formylmethanofuran. Formylmethanofuran + 2 Oxidized ferredoxin + H2O <=> Methanofuran + 2 Reduced ferredoxin + CO2 + 2 H+ (R03015, EC 1.2.7.12). Catalysed by formylmethanofuran dehydrogenase subunit A: ABAZ39_25440; formylmethanofuran dehydrogenase subunit B: ABAZ39_25445; formylmethanofuran dehydrogenase subunit C: ABAZ39_25430.
- Formylmethanofuran => 5-Formyl-5,6,7,8-tetrahydromethanopterin. Formylmethanofuran + 5,6,7,8-Tetrahydromethanopterin <=> Methanofuran + 5-Formyl-5,6,7,8-tetrahydromethanopterin (R03390, EC 2.3.1.101). Catalysed by formylmethanofuran--tetrahydromethanopterin N-formyltransferase: ABAZ39_25435.
- 5-Formyl-5,6,7,8-tetrahydromethanopterin <=> 5,10-Methenyltetrahydromethanopterin. 5,10-Methenyltetrahydromethanopterin + H2O <=> 5-Formyl-5,6,7,8-tetrahydromethanopterin + H+ (R03464, EC 3.5.4.27). Catalysed by methenyltetrahydromethanopterin cyclohydrolase: ABAZ39_25470.
- Acetate => Acetyl-CoA. ATP + Acetate + CoA <=> AMP + Diphosphate + Acetyl-CoA (R00235, EC 6.2.1.1). Catalysed by acetyl-CoA synthetase: ABAZ39_12800, ABAZ39_20310, ABAZ39_24685.
- CO2 => Formate. CO2 + Hydrogen <=> Formate (R12754, EC 1.17.98.5). Catalysed by formate dehydrogenase (hydrogenase) / hydrogen-dependent carbon dioxide reductase: ABAZ39_23465.
- 10-Formyltetrahydrofolate => 5,10-Methenyltetrahydrofolate. 5,10-Methenyltetrahydrofolate + H2O <=> 10-Formyltetrahydrofolate + H+ (R01655, EC 3.5.4.9). Catalysed by methylenetetrahydrofolate dehydrogenase (NADP+) / methenyltetrahydrofolate cyclohydrolase: ABAZ39_00610.
- 5,10-Methenyltetrahydrofolate => 5,10-Methylenetetrahydrofolate. 5,10-Methylenetetrahydrofolate + NADP+ <=> 5,10-Methenyltetrahydrofolate + NADPH (R01220, EC 1.5.1.5). Catalysed by methylenetetrahydrofolate dehydrogenase (NADP+) / methenyltetrahydrofolate cyclohydrolase: ABAZ39_00610.
- 5,10-Methylenetetrahydrofolate => 5-Methyltetrahydrofolate. 5-Methyltetrahydrofolate + NAD+ <=> 5,10-Methylenetetrahydrofolate + NADH + H+ (R07168, EC 1.5.1.54). Catalysed by methylenetetrahydrofolate reductase (NADH): ABAZ39_05275, ABAZ39_16195.
- Propanoyl-CoA => Propenoyl-CoA. Electron-transferring flavoprotein + Propanoyl-CoA <=> Reduced electron-transferring flavoprotein + Propenoyl-CoA (R04432, EC 1.3.8.1). Catalysed by butyryl-CoA dehydrogenase: ABAZ39_24630.
- 3-Oxopropanoate => Acetyl-CoA. 3-Oxopropanoate + CoA + NAD+ <=> Acetyl-CoA + CO2 + NADH + H+ (R00705, EC 1.2.1.18, 1.2.1.27). Catalysed by malonate-semialdehyde dehydrogenase (acetylating) / methylmalonate-semialdehyde dehydrogenase: ABAZ39_24835.
- 3-Oxopropanoate => Acetyl-CoA. 3-Oxopropanoate + CoA + NADP+ <=> Acetyl-CoA + CO2 + NADPH + H+ (R00706, EC 1.2.1.18). Catalysed by malonate-semialdehyde dehydrogenase (acetylating) / methylmalonate-semialdehyde dehydrogenase: ABAZ39_24835.
- 6-Phospho-D-gluconate => 2-Dehydro-3-deoxy-6-phospho-D-gluconate. 6-Phospho-D-gluconate <=> 2-Dehydro-3-deoxy-6-phospho-D-gluconate + H2O (R02036, EC 4.2.1.12). Catalysed by phosphogluconate dehydratase: ABAZ39_19280.
- D-Ribose 5-phosphate <=> 5-Phospho-alpha-D-ribose 1-diphosphate. ATP + D-Ribose 5-phosphate <=> AMP + 5-Phospho-alpha-D-ribose 1-diphosphate (R01049, EC 2.7.6.1). Catalysed by ribose-phosphate pyrophosphokinase: ABAZ39_08565, ABAZ39_31555.
- Pyruvate => Acetyl-CoA. Pyruvate + CoA + NAD+ <=> Acetyl-CoA + CO2 + NADH + H+ (R00209, EC 1.2.1.104). Catalysed by pyruvate dehydrogenase E1 component subunit alpha: ABAZ39_17565; pyruvate dehydrogenase E1 component subunit beta: ABAZ39_17560; pyruvate dehydrogenase E1 component: ABAZ39_26865; dihydrolipoyl dehydrogenase: ABAZ39_02060, ABAZ39_17550; pyruvate dehydrogenase E2 component (dihydrolipoyllysine-residue acetyltransferase): ABAZ39_10670, ABAZ39_17555, ABAZ39_29055.
- Butanoyl-CoA => Crotonoyl-CoA. Butanoyl-CoA + FAD <=> FADH2 + Crotonoyl-CoA (R01175, EC 1.3.8.1). Catalysed by butyryl-CoA dehydrogenase: ABAZ39_24630.
- (S)-3-Hydroxybutanoyl-CoA <=> Acetoacetyl-CoA. (S)-3-Hydroxybutanoyl-CoA + NADP+ <=> Acetoacetyl-CoA + NADPH + H+ (R01976, EC 1.1.1.157). Catalysed by 3-hydroxybutyryl-CoA dehydrogenase: ABAZ39_20125, ABAZ39_28090.
- 2-Oxoglutarate => Succinyl-CoA. 2-Oxoglutarate + CoA + NAD+ <=> Succinyl-CoA + CO2 + NADH + H+ (R08549, EC 1.2.1.105). Catalysed by 2-oxoglutarate dehydrogenase E1 component: sucA, ABAZ39_30380; dihydrolipoyl dehydrogenase: ABAZ39_02060, ABAZ39_17550; 2-oxoglutarate dehydrogenase E2 component (dihydrolipoamide succinyltransferase): ABAZ39_12225.
- alpha-D-Glucose 6-phosphate <=> beta-D-Fructose 6-phosphate (R02740, EC 5.3.1.9). Catalysed by glucose-6-phosphate isomerase: pgi.
- L-Serine => Ammonia + Pyruvate. L-Serine <=> Pyruvate + Ammonia (R00220, EC 4.3.1.19). Catalysed by threonine dehydratase: ABAZ39_04030, ABAZ39_08770, ABAZ39_22640, ABAZ39_31355.
- Ammonia => Carbamoyl phosphate. ATP + Ammonia + HCO3- <=> ADP + Carbamoyl phosphate + H2O (R00150, EC 2.7.2.2). Catalysed by carbamate kinase: ABAZ39_11670.
- Formylmethanofuran => Formate. Formylmethanofuran + H2O <=> Formate + Methanofuran (R08060, EC 1.2.7.12). Catalysed by formylmethanofuran dehydrogenase subunit A: ABAZ39_25440; formylmethanofuran dehydrogenase subunit B: ABAZ39_25445; formylmethanofuran dehydrogenase subunit C: ABAZ39_25430.
- Formate => CO2. Formate + NAD+ <=> H+ + CO2 + NADH (R00519, EC 1.17.1.9). Catalysed by formate dehydrogenase major subunit: ABAZ39_10325, ABAZ39_15685, ABAZ39_16960, ABAZ39_21610, ABAZ39_32370; formate dehydrogenase iron-sulfur subunit: ABAZ39_10320, ABAZ39_15680, ABAZ39_16965, ABAZ39_21605; formate dehydrogenase subunit delta: ABAZ39_16950; formate dehydrogenase subunit gamma: ABAZ39_10310, ABAZ39_15675, ABAZ39_16970, ABAZ39_21600; formate dehydrogenase beta subunit: ABAZ39_32375.
- 5,10-Methylenetetrahydromethanopterin => 5,10-Methenyltetrahydromethanopterin. 5,10-Methylenetetrahydromethanopterin + NADP+ <=> 5,10-Methenyltetrahydromethanopterin + NADPH (R08059, EC 1.5.1.-). Catalysed by methylene-tetrahydromethanopterin dehydrogenase: ABAZ39_25460.
- D-Gluconic acid => 6-Phospho-D-gluconate. ATP + D-Gluconic acid <=> ADP + 6-Phospho-D-gluconate (R01737, EC 2.7.1.12). Catalysed by gluconokinase: ABAZ39_19285.
- Formaldehyde => Formate. S-Formylglutathione + H2O <=> Formate + Glutathione (R00527, EC 3.1.2.12). Catalysed by S-formylglutathione hydrolase: ABAZ39_22400.
- Formaldehyde => Formate. Formaldehyde + NAD+ + H2O <=> Formate + NADH + H+ (R00604, EC 1.2.1.46). Catalysed by glutathione-independent formaldehyde dehydrogenase: ABAZ39_11625.
- Formaldehyde => Formate. S-(Hydroxymethyl)glutathione + NAD+ <=> S-Formylglutathione + NADH + H+ (R06983, EC 1.1.1.284). Catalysed by S-(hydroxymethyl)glutathione dehydrogenase / alcohol dehydrogenase: ABAZ39_22405.
- Formaldehyde => 5,10-Methylenetetrahydromethanopterin. 5,6,7,8-Tetrahydromethanopterin + Formaldehyde <=> 5,10-Methylenetetrahydromethanopterin + H2O (R08058, EC 4.2.1.147). Catalysed by 5,6,7,8-tetrahydromethanopterin hydro-lyase: ABAZ39_25485.
- Formamide => Formate + Ammonia. Formamide + H2O <=> Formate + Ammonia (R00524, EC 3.5.1.49). Catalysed by formamidase: ABAZ39_16455.

Modules complete in this genome
- Serine biosynthesis, glycerate-3P => serine (M00020)
- Cysteine biosynthesis, serine => cysteine (M00021)
- Citrate cycle, first carbon oxidation, oxaloacetate => 2-oxoglutarate (M00010)
- Glyoxylate cycle (M00012)
- Glycolysis, core module involving three-carbon compounds (M00002)
- PRPP biosynthesis, ribose-5P => PRPP (M00005)
- Glycolysis (Embden-Meyerhof pathway), glucose => pyruvate (M00001)
- Pentose phosphate pathway, non-oxidative phase, fructose-6P => ribose-5P (M00007)
- Propanoyl-CoA metabolism, propanoyl-CoA => succinyl-CoA (M00741)
- Glycine cleavage system (M00621)
- Phosphate acetyltransferase-acetate kinase pathway, acetyl-CoA => acetate (M00579)
- CAM (Crassulacean acid metabolism), dark (M00168)
- Pyruvate oxidation, pyruvate => acetyl-CoA (M00307)
- CAM (Crassulacean acid metabolism), light (M00169)
